Escherichia coli str. K-12 substr. MG1655 (brsynth/galaxytools): Glutamate Metabolism
Organism: Escherichia coli str. K-12 substr. MG1655
6 reactions and 9 genes.

- L-Glutamine + H2O → L-Glutamate + Ammonium in the periplasm. Glutaminase (EC 1.4.1.13, 1.4.7.1, 3.5.1.2, 3.5.1.38, 4.3.3.6, 6.3.4.2, 6.3.5.2, 6.3.5.4, 6.3.5.5), encoded by ansB. Rhea 15889, 15890; KEGG R00256; MetaNetX MNXR100030.
- L-Glutamine + H2O → L-Glutamate + Ammonium in the cytosol. Glutaminase (EC 1.4.1.13, 1.4.7.1, 3.5.1.2, 3.5.1.38, 4.3.3.6, 6.3.4.2, 6.3.5.2, 6.3.5.4, 6.3.5.5), encoded by glsA or glsB. Rhea 15889, 15890; KEGG R00256; MetaNetX MNXR100030.
- L-Glutamate + H+ → 4-Aminobutanoate + CO2 in the cytosol. Glutamate Decarboxylase (EC 4.1.1.15), encoded by gadA or gadB. Rhea 17785, 17786; KEGG R00261; MetaNetX MNXR95942.
- L-Glutamate + H2O + NADP+ ⇌ 2-Oxoglutarate + H+ + NADPH + Ammonium in the cytosol. Glutamate dehydrogenase (NADP) (EC 1.4.1.13, 1.4.1.3, 1.4.1.4), encoded by gdhA or (gltD and gltB). Rhea 11612, 11613; KEGG R00248; MetaNetX MNXR100086.
- 2-Oxoglutarate + L-Glutamine + H+ + NADPH → 2 L-Glutamate + NADP+ in the cytosol. Glutamate synthase (NADPH) (EC 1.4.1.13), encoded by gltD and gltB. Rhea 15501, 15502; KEGG R00114; MetaNetX MNXR100291.
- ATP + L-Glutamate + Ammonium → ADP + L-Glutamine + H+ + Phosphate in the cytosol. Glutamine synthetase (EC 6.3.1.2), encoded by glnA. Rhea 16169, 16170; KEGG R00253; MetaNetX MNXR100024.